Streptomycin biosynthesis in Taylorella asinigenitalis MCE3
Subsystem of KBase model GCF_000226625.1, a genome-scale metabolic model of Taylorella asinigenitalis MCE3. It holds 5 reactions and 4 genes.
The model file names no subsystems; reactions are grouped by the subsystem or pathway that their identifiers have in BiGG, VMH, KEGG or MetaCyc, so a group may be only a fragment of its pathway.

1. dTTP:alpha-D-glucose-1-phosphate thymidylyltransferase (rxn01675_c0), EC 2.7.7.24
   Glucose-1-phosphate + TTP ⇌ PPi + dTDPglucose  (cytosol)
   Genes: TASI_RS06355

2. dTDPglucose 4,6-hydro-lyase (rxn01997_c0), EC 4.2.1.46
   dTDPglucose → H2O + dTDP-4-oxo-6-deoxy-D-glucose  (cytosol)
   Genes: TASI_RS00320

3. dTDP-4-dehydro-6-deoxy-D-glucose 3,5-epimerase (rxn02000_c0), EC 5.1.3.13
   dTDP-4-oxo-6-deoxy-D-glucose → dTDP-4-oxo-L-rhamnose  (cytosol)

4. dTDP-6-deoxy-L-mannose:NADP+ 4-oxidoreductase (rxn02003_c0), EC 1.1.1.133
   NADP + dTDP-rhamnose ⇌ NADPH + H+ + dTDP-4-oxo-L-rhamnose  (cytosol)
   Genes: TASI_RS02930

5. 1D-myo-Inositol 3-phosphate phosphohydrolase (rxn00883_c0), EC 3.1.3.25
   H2O + Inositol 3-phosphate → Phosphate + L-Inositol  (cytosol)
   Genes: TASI_RS03125